inosine-5'-phosphate biosynthesis III in an organism or community that the file does not name
Subsystem of 370_genome (pavan-kumar-s/community_modelling), a genome-scale metabolic model of an organism or community that the file does not name. It holds 8 reactions and 5 genes.

reaction | equation | compartment | EC | gene rule | PMID
rxn00800_c0: N6-(1,2-dicarboxyethyl)AMP AMP-lyase (fumarate-forming) | Adenylosuccinate <-> AMP + Fumarate | cytosol | 4.3.2.2 | NODE_2_184642_186048 | -
rxn03136_c0: 1-(5'-Phosphoribosyl)-5-amino-4-(N-succinocarboxamide)-imidazole AMP-lyase | SAICAR <-> H+ + Fumarate + AICAR | cytosol | 4.3.2.2 | NODE_2_184642_186048 | -
rxn00832_c0: IMP 1,2-hydrolase (decyclizing) | H2O + IMP <-> FAICAR | cytosol | 3.5.4.10 | NODE_1_831432_829798 | -
rxn05114_c0: 5-amino-1-(5-phospho-D-ribosyl)imidazole:carbon-dioxide ligase (ADP-forming) | ATP + H2CO3 + AIR -> H+ + ADP + Phosphate + 5-phosphoribosyl-5-carboxyaminoimidazole | cytosol | 6.3.4.18 | NODE_1_173007_174110 | -
rxn05115_c0: 5-carboxyamino-1-(5-phospho-D-ribosyl)imidazole carboxymutase | 5-phosphoribosyl-5-carboxyaminoimidazole <-> 5'-Phosphoribosyl-4-carboxy-5-aminoimidazole | cytosol | 5.4.99.18 | NODE_1_172505_172984 | -
rxn03147_c0: 1-(5-Phosphoribosyl)-5-amino-4-carboxyimidazole:L-aspartate ligase (ADP-forming) | ATP + L-Aspartate + 5'-Phosphoribosyl-4-carboxy-5-aminoimidazole -> H+ + ADP + Phosphate + SAICAR | cytosol | 6.3.2.6 | NODE_1_204432_203719 | -
rxn05229_c0: NCAIR synthetase and NCAIR mutase | ATP + H2CO3 + AIR -> H+ + ADP + Phosphate + 5'-Phosphoribosyl-4-carboxy-5-aminoimidazole | cytosol | 6.3.4.18 | NODE_1_173007_174110 | -
rxn10053_c0: phosphoribosylaminoimidazole carboxylase (ATP-dependent) | CO2 + H2O + ATP + AIR -> 2 H+ + ADP + Phosphate + 5'-Phosphoribosyl-4-carboxy-5-aminoimidazole | cytosol | 6.3.4.18 | NODE_1_173007_174110 | -

Genes: NODE_2_184642_186048, NODE_1_831432_829798, NODE_1_204432_203719, NODE_1_173007_174110, NODE_1_172505_172984